One subsystem of AGORA2 Staphylococcus aureus subsp aureus 06BA18369, a genome-scale metabolic model of Staphylococcus aureus subsp aureus 06BA18369, version 2.01: 80 reactions and 33 genes.

1. CDP-glycerol polyglycerophosphate glycerophosphotransferase
   N-Acetyl-beta-D-mannosaminyl-1,4-N-acetyl-D- glucosaminyldiphosphoundecaprenol + 45 CDPglycerol <=> 45 CMP + 45 H+ + Prenol-45n teichoic acid  (cytosol)
   Genes: B318_RS0103635 and B318_RS0100565
   MetaNetX MNXR28650

2. D-alanine-polyphosphoribitol ligase
   45 D-alanine + 45 ATP + Prenol-45n teichoic acid => 45 AMP + 45 H2O + 45 Diphosphate + Prenol-45n teichoic acid-alanine substituted  (cytosol)
   Genes: B318_RS0104965 and B318_RS0104970 and B318_RS0104975 and B318_RS0104980
   MetaNetX MNXR28649

3. Teichoic acid D-alanine substituted export
   Peptidoglycan polymer (n-1 subunits) + Prenol-45n teichoic acid-alanine substituted <=> glycerol teichoic acid (n=45), linked, D-ala substituted + Undecaprenyl phosphate  (cytosol)
   Genes: (B318_RS0110145 or B318_RS0103625) and (B318_RS0110140 or B318_RS0103630)
   MetaNetX MNXR28654

4. UDP-N-acetylglucosamine:undecaprenylphosphate N-acetylglucosamine -1-phosphate transferase, EC 2.7.8.33
   UDP-N-acetyl-alpha-D-glucosamine(2-) + Undecaprenyl phosphate => UMP + Undecaprenyl diphospho N-acetyl-glucosamine  (cytosol)
   Genes: B318_RS0104215
   MetaNetX MNXR81467

5. Minor teichoic acid synthesis (n=30)
   H2O + 30 UDP-N-acetyl-D-galactosamine(2-) + 30 UDPglucose <=> minor teichoic acid (acetylgalactosamine glucose phosphate, n=30) + 30 UDP + 30 UMP  (cytosol)
   MetaNetX MNXR84311

6. teichuronic acid n=45 unlinked GalNAc-GlcA repeated
   45 UDP-N-acetyl-D-galactosamine(2-) + 45 UDP-D-glucuronate <=> 45 H+ + teichuronic acid (GlcA + GalNac, 45 repeating unit) + 45 UDP + 45 UMP  (cytosol)
   Genes: unknown genes and B318_RS0100925 and unknown genes
   MetaNetX MNXR67395

7. phospho-N-acetylmuramoyl-pentapeptide-transferase (gamma-glutamate), EC 2.7.8.13
   UDP-N-acetylmuramoyl-L-alanyl-gamma-D-glutamyl-L-lysyl-D-alanyl-D-alanine + Undecaprenyl phosphate => Undecaprenyl-diphospho-N-acetylmuramoyl-L-alanyl-gamma-D-glutamyl-L-lysyl-D-alanyl-D-alanine + UMP  (cytosol)
   Genes: B318_RS0106390
   MetaNetX MNXR55822

8. UDP-N-acetylglucosamine-N-acetylmuramyl-(pentapeptide)pyrophosphoryl-undecaprenol N-acetylglucosamine transferase, EC 2.4.1.227
   Undecaprenyl-diphospho-N-acetylmuramoyl-L-alanyl-gamma-D-glutamyl-L-lysyl-D-alanyl-D-alanine + UDP-N-acetyl-alpha-D-glucosamine(2-) => H+ + Undecaprenyl-diphospho-N-acetylmuramoyl-(N-acetylglucosamine)-L-alanyl-gamma-D-glutamyl-L-lysyl-D-alanyl-D-alanine + UDP  (cytosol)
   Genes: B318_RS0107675
   MetaNetX MNXR55984

9. glutamine synthetase (uaaGgla), EC 6.3.1.2
   ATP + Ammonium + Undecaprenyl-diphospho-N-acetylmuramoyl-(N-acetylglucosamine)-L-alanyl-gamma-D-glutamyl-L-lysyl-D-alanyl-D-alanine => ADP + H+ + phosphate + Undecaprenyl-diphospho-N-acetylmuramoyl-(N-acetylglucosamine)-L-alanyl-D-isoglutaminyl-L-lysyl-D-alanyl-D-alanine  (cytosol)
   Genes: B318_RS0107045
   MetaNetX MNXR83020

10. phospho-N-acetylmuramoyl-pentapeptide-transferase (meso-2,6-diaminopimelate), EC 2.7.8.13
   Undecaprenyl phosphate + UDP-N-acetylmuramoyl-L-alanyl-D-glutamyl-meso-2,6-diaminopimeloyl-D-alanyl-D-alanine => Undecaprenyl-diphospho-N-acetylmuramoyl-L-alanyl-D-glutamyl-meso-2,6-diaminopimeloyl-D-alanyl-D-alanine + UMP  (cytosol)
   Genes: B318_RS0106390
   MetaNetX MNXR4101

11. UDP-N-acetylglucosamine-N-acetylmuramyl-(pentapeptide)pyrophosphoryl-undecaprenol N-acetylglucosamine transferase, EC 2.4.1.227
   UDP-N-acetyl-alpha-D-glucosamine(2-) + Undecaprenyl-diphospho-N-acetylmuramoyl-L-alanyl-D-glutamyl-meso-2,6-diaminopimeloyl-D-alanyl-D-alanine => H+ + Undecaprenyl-diphospho-N-acetylmuramoyl-(N-acetylglucosamine)-L-ala-D-glu-meso-2,6-diaminopimeloyl-D-ala-D-ala + UDP  (cytosol)
   Genes: B318_RS0107675
   MetaNetX MNXR55985

12. glutamine synthetase (uaagmda), EC 6.3.1.2
   ATP + Ammonium + Undecaprenyl-diphospho-N-acetylmuramoyl-(N-acetylglucosamine)-L-ala-D-glu-meso-2,6-diaminopimeloyl-D-ala-D-ala => ADP + H+ + phosphate + Undecaprenyl-diphospho-N-acetylmuramoyl-(N-acetylglucosamine)-L-alanyl-D-glutaminyl-meso-2,6-diaminopimeloyl-D-alanyl-D-alanine  (cytosol)
   Genes: B318_RS0107045
   MetaNetX MNXR83021

13. Peptidoglycan subunit synthesis
   Peptidoglycan polymer (n-1 subunits) + H+ + Undecaprenyl-diphospho-N-acetylmuramoyl-(N-acetylglucosamine)-L-ala-D-glu-meso-2,6-diaminopimeloyl-D-ala-D-ala => Peptidoglycan polymer (n subunits) + CO2 + Undecaprenyl diphosphate  (cytosol)
   Genes: B318_RS0107855 or B318_RS0109315
   MetaNetX MNXR67415

14. undecaprenyl-diphosphatase, EC 3.6.1.27
   H2O + Undecaprenyl diphosphate => H+ + phosphate + Undecaprenyl phosphate  (cytosol)
   Genes: B318_RS0103865
   MetaNetX MNXR55989

15. Teichoic acid glucose substituted export
   Peptidoglycan polymer (n-1 subunits) + Prenol-45n teichoic acid-glucose substituted <=> glycerol teichoic acid (n=45), linked, glucose substituted + Undecaprenyl phosphate  (cytosol)
   Genes: (B318_RS0110145 or B318_RS0103625) and (B318_RS0103630 or B318_RS0110140)
   MetaNetX MNXR28653

16. Teichoic acid unsubstituted export
   Peptidoglycan polymer (n-1 subunits) + Prenol-45n teichoic acid <=> glycerol teichoic acid (n=45), linked, unsubstituted + Undecaprenyl phosphate  (cytosol)
   Genes: (B318_RS0103630 or B318_RS0110140) and (B318_RS0110145 or B318_RS0103625)
   MetaNetX MNXR28652

17. Polyglycerol-phosphate alpha-glucosyltransferase
   Prenol-45n teichoic acid + 45 UDPglucose <=> 45 H+ + Prenol-45n teichoic acid-glucose substituted + 45 UDP  (cytosol)
   Genes: B318_RS15600 or B318_RS0103260 or B318_RS0103255
   MetaNetX MNXR80491

18. glucosamine-1-phosphate N-acetyltransferase, EC 2.3.1.157
   Acetyl-CoA + D-Glucosamine 1-phosphate => N-Acetyl-D-glucosamine 1-phosphate + CoA + H+  (cytosol)
   Genes: 1216363.3.536_5_4.peg
   MetaNetX MNXR2417

19. glutamine synthetase (uaaAgld), EC 6.3.1.2
   ATP + Ammonium + Undecaprenyl-diphospho-N-acetylmuramoyl-(N-acetylglucosamine)-L-alanyl-D-glutamyl-L-lysyl-D-alanyl-D-alanine => ADP + H+ + phosphate + Undecaprenyl-diphospho-N-acetylmuramoyl-(N-acetylglucosamine)-L-alanyl-D-glutaminyl-L-lysyl-D-alanyl-D-alanine  (cytosol)
   Genes: B318_RS0107045
   MetaNetX MNXR83019

20. Hexadecanoyl(palmitoyl)-glycerol-3-phosphate O-acyltransferase
   Glycerol 3-phosphate + fa6coa,Iso-C16:0 CoA Isohexadecanoyl-CoA <=> 1-hexadecanoyl-sn-glycerol 3-phosphate + CoA  (cytosol)
   Genes: B318_RS0106630 and B318_RS0107320
   MetaNetX MNXR80496

21. isoheptadecanoyl-UDP-glucosyltransferase (monoglucosyl)
   1,2-Diisoheptadecanoyl-sn-glycerol + UDPglucose <=> H+ + Monoglucosyl-1,2 diisoheptadecanoylglycerol + UDP  (cytosol)
   Genes: B318_RS0105385
   MetaNetX MNXR80528

22. isoheptadecanoyl-UDP-glucosyltransferase (diglucosyl)
   Monoglucosyl-1,2 diisoheptadecanoylglycerol + UDPglucose <=> Diglucosyl-1,2 diisoheptadecanoylglycerol + H+ + UDP  (cytosol)
   Genes: B318_RS0105385
   MetaNetX MNXR80519

23. isoheptadecanoyl-lipoteichoic acid synthesis (n=24), linked, unsubstituted, EC 2.7.8.12
   24 CDPglycerol + Diglucosyl-1,2 diisoheptadecanoylglycerol <=> 24 CMP + 24 H+ + Isoheptadecanoyllipoteichoic acid (n=24), linked, unsubstituted  (cytosol)
   Genes: B318_RS0100565
   MetaNetX MNXR28749

24. Isoheptadecanoyl-lipoteichoic acid synthesis n=24 linked glucose substituted
   Isoheptadecanoyllipoteichoic acid (n=24), linked, unsubstituted + 24 UDPglucose <=> 24 H+ + Isoheptadecanoyllipoteichoic acid (n=24), linked, glucose substituted + 24 UDP  (cytosol)
   Genes: B318_RS0103260 or B318_RS0103255 or B318_RS15600
   MetaNetX MNXR80537

25. Isoheptadecanoyl-lipoteichoic acid synthesis n=24 unlinked D-alanine substituted
   24 D-alanine + 24 ATP + Isoheptadecanoyllipoteichoic acid (n=24), linked, unsubstituted => 24 AMP + 24 H2O + Isoheptadecanoyllipoteichoic acid (n=24), linked, D-alanine substituted + 24 Diphosphate  (cytosol)
   Genes: B318_RS0104980
   MetaNetX MNXR28776

26. isoheptadecanoyl-lipoteichoic acid synthesis (n=24), linked, N-acetylglucosamine substituted, EC 2.7.8.-
   Isoheptadecanoyllipoteichoic acid (n=24), linked, unsubstituted + 24 UDP-N-acetyl-alpha-D-glucosamine(2-) <=> 24 H+ + Isoheptadecanoyllipoteichoic acid (n=24), linked, N-acetyl-D-glucosamine + 24 UDP  (cytosol)
   Genes: B318_RS0104215
   MetaNetX MNXR67457

27. isopentadecanoyl-UDP-glucosyltransferase (monoglucosyl)
   1,2-Diisopentadecanoyl-sn-glycerol + UDPglucose <=> H+ + Monoglucosyl-1,2 diisopentadecanoylglycerol + UDP  (cytosol)
   Genes: B318_RS0105385
   MetaNetX MNXR80531

28. isopentadecanoyl-UDP-glucosyltransferase (diglucosyl)
   Monoglucosyl-1,2 diisopentadecanoylglycerol + UDPglucose <=> Diglucosyl-1,2 diisopentadecanoylglycerol + H+ + UDP  (cytosol)
   Genes: B318_RS0105385
   MetaNetX MNXR80522

29. isopentadecanoyl-lipoteichoic acid synthesis (n=24), linked, unsubstituted, EC 2.7.8.12
   24 CDPglycerol + Diglucosyl-1,2 diisopentadecanoylglycerol <=> 24 CMP + 24 H+ + Isopentadecanoyllipoteichoic acid (n=24), linked, unsubstituted  (cytosol)
   Genes: B318_RS0100565
   MetaNetX MNXR28752

30. Isopentadecanoyl-lipoteichoic acid synthesis n=24 linked glucose substituted
   Isopentadecanoyllipoteichoic acid (n=24), linked, unsubstituted + 24 UDPglucose <=> 24 H+ + Isopentadecanoyllipoteichoic acid (n=24), linked, glucose substituted + 24 UDP  (cytosol)
   Genes: B318_RS15600 or B318_RS0103260 or B318_RS0103255
   MetaNetX MNXR80540

31. Isopentadecanoyl-lipoteichoic acid synthesis n=24 unlinked D-alanine substituted
   24 D-alanine + 24 ATP + Isopentadecanoyllipoteichoic acid (n=24), linked, unsubstituted => 24 AMP + 24 H2O + Isopentadecanoyllipoteichoic acid (n=24), linked, D-alanine substituted + 24 Diphosphate  (cytosol)
   Genes: B318_RS0104980
   MetaNetX MNXR28779

32. isopentadecanoyl-lipoteichoic acid synthesis (n=24), linked, N-acetylglucosamine substituted, EC 2.7.8.-
   Isopentadecanoyllipoteichoic acid (n=24), linked, unsubstituted + 24 UDP-N-acetyl-alpha-D-glucosamine(2-) <=> 24 H+ + Isopentadecanoyllipoteichoic acid (n=24), linked, N-acetyl-D-glucosamine + 24 UDP  (cytosol)
   Genes: B318_RS0104215
   MetaNetX MNXR67460

33. isotetradecanoyl-UDP-glucosyltransferase (monoglucosyl)
   1,2-Diisotetradecanoyl-sn-glycerol + UDPglucose <=> H+ + Monoglucosyl-1,2 diisotetradecanoylglycerol + UDP  (cytosol)
   Genes: B318_RS0105385
   MetaNetX MNXR80530

34. isotetradecanoyl-UDP-glucosyltransferase (diglucosyl)
   Monoglucosyl-1,2 diisotetradecanoylglycerol + UDPglucose <=> Diglucosyl-1,2 diisotetradecanoylglycerol + H+ + UDP  (cytosol)
   Genes: B318_RS0105385
   MetaNetX MNXR80521

35. isotetradecanoyl-lipoteichoic acid synthesis (n=24), linked, unsubstituted, EC 2.7.8.12
   24 CDPglycerol + Diglucosyl-1,2 diisotetradecanoylglycerol <=> 24 CMP + 24 H+ + Isotetradecanoyllipoteichoic acid (n=24), linked, unsubstituted  (cytosol)
   Genes: B318_RS0100565
   MetaNetX MNXR28751

36. Isotetradecanoyl-lipoteichoic acid synthesis n=24 linked glucose substituted
   Isotetradecanoyllipoteichoic acid (n=24), linked, unsubstituted + 24 UDPglucose <=> 24 H+ + Isotetradecanoyllipoteichoic acid (n=24), linked, glucose substituted + 24 UDP  (cytosol)
   Genes: B318_RS0103255 or B318_RS0103260 or B318_RS15600
   MetaNetX MNXR80539

37. Isotetradecanoyl-lipoteichoic acid synthesis n=24 unlinked D-alanine substituted
   24 D-alanine + 24 ATP + Isotetradecanoyllipoteichoic acid (n=24), linked, unsubstituted => 24 AMP + 24 H2O + Isotetradecanoyllipoteichoic acid (n=24), linked, D-alanine substituted + 24 Diphosphate  (cytosol)
   Genes: B318_RS0104980
   MetaNetX MNXR28778

38. isotetradecanoyl-lipoteichoic acid synthesis (n=24), linked, N-acetylglucosamine substituted, EC 2.7.8.-
   Isotetradecanoyllipoteichoic acid (n=24), linked, unsubstituted + 24 UDP-N-acetyl-alpha-D-glucosamine(2-) <=> 24 H+ + Isotetradecanoyllipoteichoic acid (n=24), linked, N-acetyl-D-glucosamine + 24 UDP  (cytosol)
   Genes: B318_RS0104215
   MetaNetX MNXR67459

39. isohexadecanoyl-UDP-glucosyltransferase (monoglucosyl)
   1,2-Diisohexadecanoyl-sn-glycerol + UDPglucose <=> H+ + Monoglucosyl-1,2 diisohexadecanoylglycerol + UDP  (cytosol)
   Genes: B318_RS0105385
   MetaNetX MNXR80533

40. isohexadecanoyl-UDP-glucosyltransferase (diglucosyl)
   Monoglucosyl-1,2 diisohexadecanoylglycerol + UDPglucose <=> Diglucosyl-1,2 diisohexadecanoylglycerol + H+ + UDP  (cytosol)
   Genes: B318_RS0105385
   MetaNetX MNXR80524

41. isohexadecanoyl-lipoteichoic acid synthesis (n=24), linked, unsubstituted, EC 2.7.8.12
   24 CDPglycerol + Diglucosyl-1,2 diisohexadecanoylglycerol <=> 24 CMP + 24 H+ + Isohexadecanoyllipoteichoic acid (n=24), linked, unsubstituted  (cytosol)
   Genes: B318_RS0100565
   MetaNetX MNXR28754

42. Isohexadecanoyl-lipoteichoic acid synthesis n=24 linked glucose substituted
   Isohexadecanoyllipoteichoic acid (n=24), linked, unsubstituted + 24 UDPglucose <=> 24 H+ + Isohexadecanoyllipoteichoic acid (n=24), linked, glucose substituted + 24 UDP  (cytosol)
   Genes: B318_RS15600 or B318_RS0103260 or B318_RS0103255
   MetaNetX MNXR80542

43. Isohexadecanoyl-lipoteichoic acid synthesis n=24 unlinked D-alanine substituted
   24 D-alanine + 24 ATP + Isohexadecanoyllipoteichoic acid (n=24), linked, unsubstituted => 24 AMP + 24 H2O + Isohexadecanoyllipoteichoic acid (n=24), linked, D-alanine substituted + 24 Diphosphate  (cytosol)
   Genes: B318_RS0104980
   MetaNetX MNXR28781

44. isohexadecanoyl-lipoteichoic acid synthesis (n=24), linked, N-acetylglucosamine substituted, EC 2.7.8.-
   Isohexadecanoyllipoteichoic acid (n=24), linked, unsubstituted + 24 UDP-N-acetyl-alpha-D-glucosamine(2-) <=> 24 H+ + Isohexadecanoyllipoteichoic acid (n=24), linked, N-acetyl-D-glucosamine + 24 UDP  (cytosol)
   Genes: B318_RS0104215
   MetaNetX MNXR67462

45. Myristoyl-UDP-glucosyltransferase monoglucosyl
   1,2-Diacyl-sn-glycerol (ditetradecanoyl, n-C14:0) + UDPglucose <=> H+ + Monoglucosyl-1,2 dimyristoylglycerol + UDP  (cytosol)
   Genes: B318_RS0105385
   MetaNetX MNXR80526

46. Myristoyl-UDP-glucosyltransferase diglucosyl
   Monoglucosyl-1,2 dimyristoylglycerol + UDPglucose <=> Diglucosyl-1,2 dimyristoylglycerol + H+ + UDP  (cytosol)
   Genes: B318_RS0105385
   MetaNetX MNXR80517

47. myristoyl-lipoteichoic acid synthesis (n=24), linked, unsubstituted, EC 2.7.8.12
   24 CDPglycerol + Diglucosyl-1,2 dimyristoylglycerol <=> 24 CMP + 24 H+ + Myristoyllipoteichoic acid (n=24), linked, unsubstituted  (cytosol)
   Genes: B318_RS0100565
   MetaNetX MNXR28747

48. Myristoyl-lipoteichoic acid synthesis n=24 linked glucose substituted
   Myristoyllipoteichoic acid (n=24), linked, unsubstituted + 24 UDPglucose <=> 24 H+ + Myristoyllipoteichoic acid (n=24), linked, glucose substituted + 24 UDP  (cytosol)
   Genes: B318_RS0103255 or B318_RS0103260 or B318_RS15600
   MetaNetX MNXR80535

49. Myristoyl-lipoteichoic acid synthesis n=24 unlinked D-alanine substituted
   24 D-alanine + 24 ATP + Myristoyllipoteichoic acid (n=24), linked, unsubstituted => 24 AMP + 24 H2O + Myristoyllipoteichoic acid (n=24), linked, D-alanine substituted + 24 Diphosphate  (cytosol)
   Genes: B318_RS0104980
   MetaNetX MNXR94336

50. myristoyl-lipoteichoic acid synthesis (n=24), linked, N-acetylglucosamine substituted, EC 2.7.8.-
   Myristoyllipoteichoic acid (n=24), linked, unsubstituted + 24 UDP-N-acetyl-alpha-D-glucosamine(2-) <=> 24 H+ + Myristoyllipoteichoic acid (n=24), linked, N-acetyl-D-glucosamine + 24 UDP  (cytosol)
   Genes: B318_RS0104215
   MetaNetX MNXR67455

51. phosphoglucosamine mutase, EC 5.4.2.10
   D-Glucosamine 1-phosphate <=> D-Glucosamine 6-phosphate  (cytosol)
   Genes: 1216363.3.2152_3.peg or 1216363.3.2479_3.peg
   MetaNetX MNXR4183

52. Palmitoyl-UDP-glucosyltransferase monoglucosyl
   1,2-Diacyl-sn-glycerol (dihexadecanoyl, n-C16:0) + UDPglucose <=> H+ + Monoglucosyl-1,2 dipalmitoylglycerol + UDP  (cytosol)
   Genes: B318_RS0105385
   MetaNetX MNXR80525

53. Palmitoyl-UDP-glucosyltransferase diglucosyl
   Monoglucosyl-1,2 dipalmitoylglycerol + UDPglucose <=> Diglucosyl-1,2 dipalmitoylglycerol + H+ + UDP  (cytosol)
   Genes: B318_RS0105385
   MetaNetX MNXR80516

54. palmitoyl-lipoteichoic acid synthesis (n=24), linked, unsubstituted, EC 2.7.8.12
   24 CDPglycerol + Diglucosyl-1,2 dipalmitoylglycerol <=> 24 CMP + 24 H+ + Palmitoyllipoteichoic acid (n=24), linked, unsubstituted  (cytosol)
   Genes: B318_RS0100565
   MetaNetX MNXR28746

55. Palmitoyl-lipoteichoic acid synthesis n=24 linked glucose substituted
   Palmitoyllipoteichoic acid (n=24), linked, unsubstituted + 24 UDPglucose <=> 24 H+ + Palmitoyllipoteichoic acid (n=24), linked, glucose substituted + 24 UDP  (cytosol)
   Genes: B318_RS15600 or B318_RS0103255 or B318_RS0103260
   MetaNetX MNXR80534

56. Palmitoyl-lipoteichoic acid synthesis n=24 unlinked D-alanine substituted
   24 D-alanine + 24 ATP + Palmitoyllipoteichoic acid (n=24), linked, unsubstituted => 24 AMP + 24 H2O + Palmitoyllipoteichoic acid (n=24), linked, D-alanine substituted + 24 Diphosphate  (cytosol)
   Genes: B318_RS0104980
   MetaNetX MNXR28773

57. palmitoyl-lipoteichoic acid synthesis (n=24), linked, N-acetylglucosamine substituted, EC 2.7.8.-
   Palmitoyllipoteichoic acid (n=24), linked, unsubstituted + 24 UDP-N-acetyl-alpha-D-glucosamine(2-) <=> 24 H+ + Palmitoyllipoteichoic acid (n=24), linked, N-acetyl-D-glucosamine + 24 UDP  (cytosol)
   Genes: B318_RS0104215
   MetaNetX MNXR67454

58. Stearoyl-glycerol-3-phosphate O-acyltransferase
   Glycerol 3-phosphate + Stearoyl-CoA (n-C18:0CoA) => 1-octadecanoyl-sn-glycerol 3-phosphate + CoA  (cytosol)
   Genes: B318_RS0107320 and B318_RS0106630
   MetaNetX MNXR92341

59. Stearoyl-UDP-glucosyltransferase monoglucosyl
   1,2-Diacyl-sn-glycerol (dioctadecanoyl, n-C18:0) + UDPglucose => H+ + Monoglucosyl-1,2 distearoylglycerol + UDP  (cytosol)
   Genes: B318_RS0105385
   MetaNetX MNXR94335

60. Stearoyl-UDP-glucosyltransferase diglucosyl
   Monoglucosyl-1,2 distearoylglycerol + UDPglucose => Diglucosyl-1,2 distearoylglycerol + H+ + UDP  (cytosol)
   Genes: B318_RS0105385
   MetaNetX MNXR80518

61. stearoyl-lipoteichoic acid synthesis (n=24), linked, unsubstituted, EC 2.7.8.12
   24 CDPglycerol + Diglucosyl-1,2 distearoylglycerol <=> 24 CMP + 24 H+ + Stearoyllipoteichoic acid (n=24), linked, unsubstituted  (cytosol)
   Genes: B318_RS0100565
   MetaNetX MNXR28748

62. Stearoyl-lipoteichoic acsd synthesis n=24 linked glucose substituted
   Stearoyllipoteichoic acid (n=24), linked, unsubstituted + 24 UDPglucose <=> 24 H+ + Stearoyllipoteichoic acid (n=24), linked, glucose substituted + 24 UDP  (cytosol)
   Genes: B318_RS0103260 or B318_RS0103255 or B318_RS15600
   MetaNetX MNXR80536

63. Stearoyl-lipoteichoic acid synthesis n=24 unlinked D-alanine substituted
   24 D-alanine + 24 ATP + Stearoyllipoteichoic acid (n=24), linked, unsubstituted => 24 AMP + 24 H2O + 24 Diphosphate + Stearoyllipoteichoic acid (n=24), linked, D-alanine substituted  (cytosol)
   Genes: B318_RS0104980
   MetaNetX MNXR28775

64. stearoyl-lipoteichoic acid synthesis (n=24), linked, N-acetylglucosamine substituted, EC 2.7.8.-
   Stearoyllipoteichoic acid (n=24), linked, unsubstituted + 24 UDP-N-acetyl-alpha-D-glucosamine(2-) <=> 24 H+ + Stearoyllipoteichoic acid (n=24), linked, N-acetyl-D-glucosamine + 24 UDP  (cytosol)
   Genes: B318_RS0104215
   MetaNetX MNXR67456

65. Tetradecanoyl-CoA(myristoyl)-glycerol-3-phosphate O-acyltransferase
   Glycerol 3-phosphate + Tetradecanoyl-CoA (n-C14:0CoA) <=> 1-tetradecanoyl-sn-glycerol 3-phosphate + CoA  (cytosol)
   Genes: B318_RS0107320 and B318_RS0106630
   MetaNetX MNXR28660

66. anteisopentadecanoyl-lipoteichoic acid synthesis (n=24), linked, unsubstituted, EC 2.7.8.12
   24 CDPglycerol + Diglucosyl-1,2 dianteisopentadecanoylglycerol <=> Anteisopentadecanoyllipoteichoic acid (n=24), linked, unsubstituted + 24 CMP + 24 H+  (cytosol)
   Genes: B318_RS0100565
   MetaNetX MNXR28753

67. Anteisopentadecanoyl-lipoteichoic acid synthesis n=24 linked glucose substituted
   Anteisopentadecanoyllipoteichoic acid (n=24), linked, unsubstituted + 24 UDPglucose <=> Anteisopentadecanoyllipoteichoic acid (n=24), linked, glucose substituted + 24 H+ + 24 UDP  (cytosol)
   Genes: B318_RS0103260 or B318_RS0103255 or B318_RS15600
   MetaNetX MNXR80541

68. Anteisopentadecanoyl-lipoteichoic acid synthesis n=24 unlinked D-alanine substituted
   Anteisopentadecanoyllipoteichoic acid (n=24), linked, unsubstituted + 24 D-alanine + 24 ATP => Anteisopentadecanoyllipoteichoic acid (n=24), linked, D-alanine substituted + 24 AMP + 24 H2O + 24 Diphosphate  (cytosol)
   Genes: B318_RS0104980
   MetaNetX MNXR80543

69. anteisopentadecanoyl-lipoteichoic acid synthesis (n=24), linked, N-acetylglucosamine substituted, EC 2.7.8.-
   Anteisopentadecanoyllipoteichoic acid (n=24), linked, unsubstituted + 24 UDP-N-acetyl-alpha-D-glucosamine(2-) <=> Anteisopentadecanoyllipoteichoic acid (n=24), linked, N-acetyl-D-glucosamine + 24 H+ + 24 UDP  (cytosol)
   Genes: B318_RS0104215
   MetaNetX MNXR67461

70. anteisoheptadecanoyl-lipoteichoic acid synthesis (n=24), linked, unsubstituted, EC 2.7.8.12
   24 CDPglycerol + Diglucosyl-1,2 dianteisoheptadecanoylglycerol <=> Anteisoheptadecanoyllipoteichoic acid (n=24), linked, unsubstituted + 24 CMP + 24 H+  (cytosol)
   Genes: B318_RS0100565
   MetaNetX MNXR28750

71. Anteisoheptadecanoyl-lipoteichoic acid synthesis n=24 linked glucose substituted
   Anteisoheptadecanoyllipoteichoic acid (n=24), linked, unsubstituted + 24 UDPglucose <=> Anteisoheptadecanoyllipoteichoic acid (n=24), linked, glucose substituted + 24 H+ + 24 UDP  (cytosol)
   Genes: B318_RS15600 or B318_RS0103255 or B318_RS0103260
   MetaNetX MNXR80538

72. Anteisoheptadecanoyl-lipoteichoic acid synthesis n=24 unlinked D-alanine substituted
   Anteisoheptadecanoyllipoteichoic acid (n=24), linked, unsubstituted + 24 D-alanine + 24 ATP => Anteisoheptadecanoyllipoteichoic acid (n=24), linked, D-alanine substituted + 24 AMP + 24 H2O + 24 Diphosphate  (cytosol)
   Genes: B318_RS0104980
   MetaNetX MNXR28777

73. anteisoheptadecanoyl-lipoteichoic acid synthesis (n=24), linked, N-acetylglucosamine substituted, EC 2.7.8.-
   Anteisoheptadecanoyllipoteichoic acid (n=24), linked, unsubstituted + 24 UDP-N-acetyl-alpha-D-glucosamine(2-) <=> Anteisoheptadecanoyllipoteichoic acid (n=24), linked, N-acetyl-D-glucosamine + 24 H+ + 24 UDP  (cytosol)
   Genes: B318_RS0104215
   MetaNetX MNXR67458

74. UDP-N-acetylenolpyruvoylglucosamine reductase, EC 1.1.1.158
   H+ + NADPH + UDP-N-acetyl-3-O-(1-carboxyvinyl)-D-glucosamine => NADP+ + UDP-N-acetylmuramate  (cytosol)
   Genes: B318_RS0104170
   MetaNetX MNXR55988

75. UDP-N-acetylmuramoyl-L-alanine synthetase, EC 6.3.2.8
   L-alanine + ATP + UDP-N-acetylmuramate => ADP + H+ + phosphate + UDP-N-acetylmuramoyl-L-alanine  (cytosol)
   Genes: B318_RS0109385
   MetaNetX MNXR55986

76. UDP-N-acetylmuramoyl-L-alanyl-D-glutamate synthetase, EC 6.3.2.9
   ATP + D-Glutamate + UDP-N-acetylmuramoyl-L-alanine => ADP + H+ + phosphate + UDP-N-acetylmuramoyl-L-alanyl-D-glutamate  (cytosol)
   Genes: B318_RS0106395
   MetaNetX MNXR5205

77. UDP-N-acetylmuramoyl-L-alanyl-D-glutamyl-meso-2,6-diaminopimelate synthetase, EC 6.3.2.13
   meso-2,6-Diaminoheptanedioate + ATP + UDP-N-acetylmuramoyl-L-alanyl-D-glutamate => ADP + H+ + phosphate + UDP-N-acetylmuramoyl-L-alanyl-D-gamma-glutamyl-meso-2,6-diaminopimelate  (cytosol)
   MetaNetX MNXR5186

78. UDP-N-acetylmuramoyl-L-alanyl-D-glutamyl-meso-2,6-diaminopimeloyl-D-alanyl-D-alanine synthetase, EC 6.3.2.15
   D-Alanyl-D-alanine + ATP + UDP-N-acetylmuramoyl-L-alanyl-D-gamma-glutamyl-meso-2,6-diaminopimelate => ADP + H+ + phosphate + UDP-N-acetylmuramoyl-L-alanyl-D-glutamyl-meso-2,6-diaminopimeloyl-D-alanyl-D-alanine  (cytosol)
   MetaNetX MNXR5251

79. Undecaprenyl diphosphate synthase, EC 2.5.1.31
   Farnesyl diphosphate + 8 Isopentenyl diphosphate => 8 Diphosphate + Undecaprenyl diphosphate  (cytosol)
   Genes: B318_RS0106805
   MetaNetX MNXR55990

80. URFGTT, EC 2.1.1.-
   2-Octaprenyl-6-methoxy-1,4-benzoquinone + S-Adenosyl-L-methionine => 2-Octaprenyl-3-methyl-6-methoxy-1,4-benzoquinone + S-Adenosyl-L-homocysteine + H+  (cytosol)
   Genes: 1216363.3.1475_13.peg or 1216363.3.309_13.peg
   MetaNetX MNXR56039

Subsystem: Cell wall biosynthesis